Valine, leucine, and isoleucine metabolism in Gordonibacter pamelaeae
Subsystem of Gordonibacter_pamelaeae_7_10_1_bT_DSM_19378 (opencobra/cobratoolbox), a genome-scale metabolic model of Gordonibacter pamelaeae. It holds 27 reactions and 11 genes.

reaction | equation | compartment | EC | gene rule | PMID
3HBCOAHL: 3-hydroxyisobutyryl-CoA hydrolase | H2O + (S)-3-Hydroxyisobutyryl-CoA -> H+ + CoA + 3-hydroxy-2-methylpropanoate | cytosol | 3.1.2.4 | - | -
HIBDkt: 3-hydroxyisobutyrate dehydrogenase | 3-hydroxy-2-methylpropanoate + NAD+ -> H+ + NADH + (S)-Methylmalonate semialdehyde | cytosol | 1.1.1.35 | - | -
MMTSAO: (S)-Methylmalonate semialdehyde:NAD+ oxidoreductase (CoA-propanoylating) | CoA + NAD+ + (S)-Methylmalonate semialdehyde -> CO2 + NADH + Propanoyl-CoA | cytosol | 1.2.1.27 | - | -
ACOAD20: (S)-2-methylbutanoyl-CoA:oxygen 2,3-oxidoreductase | O2 + 2 2-methylbutanoyl-CoA(4-) -> 2 H2O + 2 2-methylcrotonoyl-CoA(4-) | cytosol | 1.3.99.2 | 657308.3.peg.1999 | -
DHAD1: dihydroxy-acid dehydratase (2,3-dihydroxy-3-methylbutanoate) | (R)-2,3-Dihydroxy-3-methylbutanoate -> H2O + 3-methyl-2-oxobutanoate | cytosol | 4.2.1.9 | - | -
3MOBS: 3-methyl-2-oxobutanoate synthase | H+ + CoA + 3-Carboxy-3-hydroxy-4-methylpentanoate <-> H2O + Acetyl-CoA + 3-methyl-2-oxobutanoate | cytosol | - | 657308.3.peg.1832 | -
OIVD2: 2-oxoisovalerate dehydrogenase (acylating; 3-methyl-2-oxobutanoate) | CoA + 3-methyl-2-oxobutanoate + NAD+ -> CO2 + NADH + isobutyryl-CoA(4-) | cytosol | 1.2.1.25 | - | -
ACOADH2: acyl-CoA dehydrogenase (Isobutiryl-CoA) | O2 + 2 isobutyryl-CoA(4-) -> 2 H2O + 2 2-Methylprop-2-enoyl-CoA | cytosol | 1.3.99.2 | 657308.3.peg.1999 | -
VALTA: valine transaminase | 2-Oxoglutarate + L-valine <-> L-glutamate(1-) + 3-methyl-2-oxobutanoate | cytosol | 2.6.1.42, 2.6.1.6 | 657308.3.peg.657 | -
ILETA: isoleucine transaminase | 2-Oxoglutarate + L-isoleucine <-> L-glutamate(1-) + 3-methyl-2-oxopentanoate | cytosol | 2.6.1.42 | 657308.3.peg.657 | -
LEUTA: leucine transaminase | 2-Oxoglutarate + L-leucine <-> L-glutamate(1-) + 4-methyl-2-oxopentanoate | cytosol | 2.6.1.42, 2.6.1.6, 2.6.1.67 | 657308.3.peg.657 | -
CITRAMALS: citramalate synthase | H2O + Acetyl-CoA + pyruvate -> H+ + CoA + (R)-2-Methylmalate | cytosol | - | 657308.3.peg.656 | -
IPMDr: 3-isopropylmalate dehydrogenase (EC 1.1.1.85) | NAD+ + 3-Carboxy-2-hydroxy-4-methylpentanoate <-> H+ + NADH + 3-Carboxy-4-methyl-2-oxopentanoate | cytosol | - | 657308.3.peg.557 and 657308.3.peg.558 | -
OMCDC: 2-Oxo-4-methyl-3-carboxypentanoate decarboxylation | H+ + 3-Carboxy-4-methyl-2-oxopentanoate -> CO2 + 4-methyl-2-oxopentanoate | cytosol | 1.1.1.85 | - | -
IPPMIa: 3-isopropylmalate dehydratase | 3-Carboxy-2-hydroxy-4-methylpentanoate <-> H2O + 2-Isopropylmaleate | cytosol | 4.2.1.33 | 657308.3.peg.559 and 657308.3.peg.560 | -
IPPMIb: 2-isopropylmalate hydratase | H2O + 2-Isopropylmaleate <-> 3-Carboxy-3-hydroxy-4-methylpentanoate | cytosol | 4.2.1.33 | 657308.3.peg.559 and 657308.3.peg.560 | -
KARA1: ketol-acid reductoisomerase (2,3-dihydroxy-3-methylbutanoate) | NADP+ + (R)-2,3-Dihydroxy-3-methylbutanoate <-> H+ + NADPH + (S)-2-Acetolactate | cytosol | 1.1.1.383, 1.1.1.86 | 657308.3.peg.1882 | -
ACLS_b: 2-Acetolactate pyruvate-lyase (carboxylating) | Thiamine diphosphate + (S)-2-Acetolactate <-> Hydroxy ethyl Thiamin diphosphate + pyruvate | cytosol | 2.2.1.6 | 657308.3.peg.1883 and 657308.3.peg.1884 | -
ACHBPL: (S)-2-Aceto-2-hydroxybutanoate pyruvate-lyase (carboxylating) | Hydroxy ethyl Thiamin diphosphate + 2-Oxobutanoate <-> (S)-2-Aceto-2-hydroxybutanoate + Thiamine diphosphate | cytosol | - | 657308.3.peg.1883 and 657308.3.peg.1884 | -
2AHBUTI: (S)-2-Aceto-2-hydroxybutanoate isomerase | (S)-2-Aceto-2-hydroxybutanoate <-> (R)-3-Hydroxy-3-methyl-2-oxopentanoate | cytosol | - | 657308.3.peg.1882 | -
23DHMPO: (R)-2,3-Dihydroxy-3-methylpentanoate:NADP+ oxidoreductase | (R)-2,3-Dihydroxy-3-methylpentanoate + NADP+ <-> (R)-3-Hydroxy-3-methyl-2-oxopentanoate + H+ + NADPH | cytosol | - | 657308.3.peg.1882 | -
KARA2: ketol-acid reductoisomerase (2-Acetolactate) | H+ + NADPH + (S)-2-Aceto-2-hydroxybutanoate <-> (R)-2,3-Dihydroxy-3-methylpentanoate + NADP+ | cytosol | 1.1.1.86 | 657308.3.peg.1882 | -
DHAD2: Dihydroxy-acid dehydratase (2,3-dihydroxy-3-methylpentanoate) | (R)-2,3-Dihydroxy-3-methylpentanoate -> H2O + 3-methyl-2-oxopentanoate | cytosol | 4.2.1.9 | - | -
ACLS_a: pyruvatethiamin diphosphate acetaldehydetransferase | H+ + Thiamine diphosphate + pyruvate -> CO2 + Hydroxy ethyl Thiamin diphosphate | cytosol | - | 657308.3.peg.1883 and 657308.3.peg.1884 | -
LPAMS: Lipoamide synthase | Thiamine diphosphate + S-Acetyldihydrolipoamide -> Hydroxy ethyl Thiamin diphosphate + lipoamide | cytosol | - | - | -
ALACI: (S)-2-Acetolactate isomerase | (S)-2-Acetolactate <-> 2-Oxo-3-hydroxyisovalerate | cytosol | - | 657308.3.peg.1882 | -
KARA3: ketol-acid reductoisomerase (2,3-dihydroxy-3-methylbutanoate) | NADP+ + (R)-2,3-Dihydroxy-3-methylbutanoate <-> H+ + NADPH + 2-Oxo-3-hydroxyisovalerate | cytosol | - | 657308.3.peg.1882 | -

Genes: 657308.3.peg.1882, 657308.3.peg.1832, 657308.3.peg.1883, 657308.3.peg.1884, 657308.3.peg.1999, 657308.3.peg.656, 657308.3.peg.657, 657308.3.peg.557, 657308.3.peg.558, 657308.3.peg.559, 657308.3.peg.560